One subsystem of Phycisphaera-mikurensis (paromita98/RECONSTRUCTION-OF-GENOME-SCALE-METABOLIC-MODEL), a genome-scale metabolic model of Phycisphaera mikurensis: 37 reactions.

- H+ + L-Tyrosine => CO2 + Tyramine in the cytosol. L-tyrosine carboxy-lyase (tyramine-forming) (EC 4.1.1.28, 4.1.1.25), no gene assigned.
- H2O + O2 + Tyramine => H2O2 + NH3 + 4-Hydroxyphenylacetaldehyde in the cytosol. Tyramine:oxygen oxidoreductase(deaminating)(flavin-containing) (EC 1.4.3.4, 1.4.3.9), no gene assigned.
- NAD + Tyrosol <=> H+ + NADH + 4-Hydroxyphenylacetaldehyde in the cytosol. 4-Hydroxyphenylethanol:NAD+ oxidoreductase (EC 1.1.1.1), no gene assigned.
- NAD + Ethanol <=> H+ + NADH + Acetaldehyde in the cytosol. Ethanol:NAD+ oxidoreductase (EC 1.1.1.1), no gene assigned.
- NAD + Glycerol <=> H+ + NADH + D-Glyceraldehyde in the cytosol. Glycerol:NAD+ oxidoreductase (EC 1.1.1.1), no gene assigned.
- H+ + L-Dopa => CO2 + Dopamine in the cytosol. 3,4-Dihydroxy-L-phenylalanine carboxy-lyase (EC 4.1.1.28, 4.1.1.25), no gene assigned.
- H2O + O2 + Dopamine => H2O2 + NH3 + Protocatechuatealdehyde in the cytosol. 4-(2-Aminoethyl)-1,2-benzenediol:oxygen oxidoreductase(deaminating)(flavin-containing) (EC 1.4.3.4, 1.4.3.9), no gene assigned.
- NAD + Retinol <=> H+ + NADH + Retinal in the cytosol. Retinol:NAD+ oxidoreductase (EC 1.1.1.1), no gene assigned.
- H2O + O2 + Tryptamine => H2O2 + NH3 + Indoleacetaldehyde in the cytosol. Tryptamine:oxygen oxidoreductase(deaminating)(flavin-containing) (EC 1.4.3.4, 1.4.3.9), no gene assigned.
- H+ + NADH + Propanal <=> NAD + Optal in the cytosol. Propane-1,3-diol:NAD+ 1-oxidoreductase (EC 1.1.1.1), no gene assigned.
- H2O + O2 + Aminoacetone => H2O2 + NH3 + 2-Oxopropanal in the cytosol. Aminoacetone:oxygen oxidoreductase(deaminating)(flavin-containing) (EC 1.4.3.4, 1.4.3.9), no gene assigned.
- H2O + O2 + Arterenol => H2O2 + NH3 + 3,4-Dihydroxymandelaldehyde in the cytosol. 4-[(1R)-2-Amino-1-hydroxyethyl]-1,2-benzenediol:oxygen oxidoreductase(deaminating)(flavin-containing) (EC 1.4.3.4, 1.4.3.9), no gene assigned.
- NAD + 3,4-Dihydroxyphenylethyleneglycol <=> H+ + NADH + 3,4-Dihydroxymandelaldehyde in the cytosol. 3,4-Dihydroxyphenylethyleneglycol:NAD+ oxidoreductase (EC 1.1.1.1), no gene assigned.
- NAD + 2-phenylethanol <=> H+ + NADH + alpha-Tolualdehyde in the cytosol. Phenylethylalcohol:NAD+ oxidoreductase (EC 1.1.1.1), no gene assigned.
- H2O + O2 + Phenethylamine => H2O2 + NH3 + alpha-Tolualdehyde in the cytosol. Phenethylamine:oxygen oxidoreductase (deaminating) (EC 1.4.3.4, 1.4.3.9), no gene assigned.
- H2O + O2 + Serotonin => H2O2 + NH3 + 5-Hydroxyindoleacetaldehyde in the cytosol. 5-Hydroxytryptamine:oxygen oxidoreductase(deaminating)(flavin-containing) (EC 1.4.3.4, 1.4.3.9), no gene assigned.
- H2O + O2 + L-Adrenaline => H2O2 + Methanamine + 3,4-Dihydroxymandelaldehyde in the cytosol. 4-[(1R)-1-Hydroxy-2-(methylamino)ethyl]-1,2-benzenediol:oxygen oxidoreductase(deaminating)(flavin-containing) (EC 1.4.3.4, 1.4.3.9), no gene assigned.
- H2O + O2 + N-Acetylputrescine => H2O2 + NH3 + N4-Acetylaminobutanal in the cytosol. N-Acetylputrescine:oxygen oxidoreductase(deaminating)(flavin-containing) (EC 1.4.3.4, 1.4.3.9), no gene assigned.
- H2O + O2 + 3-Methylhistamine => H2O2 + NH3 + Methylimidazoleacetaldehyde in the cytosol. N-Methylhistamine:oxygen oxidoreductase (deaminating) (copper-containing) (EC 1.4.3.4, 1.4.3.9), no gene assigned.
- NAD + 5beta-Cholestane-3alpha,7alpha,26-triol <=> H+ + NADH + 3alpha,7alpha-Dihydroxy-5beta-cholestan-26-al in the cytosol. rxn03282 (EC 1.1.1.1), no gene assigned.
- H2O + O2 + 3-Methoxytyramine => H2O2 + NH3 + 3-Methoxy-4-hydroxyphenylacetaldehyde in the cytosol. 3-Methoxytyramine:oxygen oxidoreductase (deaminating) (copper-containing) (EC 1.4.3.4, 1.4.3.9), no gene assigned.
- H2O + O2 + L-Normetanephrine => H2O2 + NH3 + 3-Methoxy-4-hydroxyphenylglycolaldehyde in the cytosol. L-Normetanephrine:oxygen oxidoreductase (deaminating) (copper-containing) (EC 1.4.3.4, 1.4.3.9), no gene assigned.
- H2O + O2 + L-Metanephrine => H2O2 + Methanamine + 3-Methoxy-4-hydroxyphenylglycolaldehyde in the cytosol. L-Metanephrine:oxygen oxidoreductase (deaminating) (flavin-containing) (EC 1.4.3.4, 1.4.3.9), no gene assigned.
- O2 + 3-Hydroxykynurenamine => H2O2 + NH3 + Quinoline-4,8-diol in the cytosol. 3-Hydroxykynurenamine:oxygen oxidoreductase(deaminating)(flavin-containing) (EC 1.4.3.4, 1.4.3.9), no gene assigned.
- O2 + 5-Hydroxykynurenamine => H2O2 + NH3 + Quinoline-4,6-diol in the cytosol. 5-Hydroxykynurenamine:oxygen oxidoreductase(deaminating)(flavin-containing) (EC 1.4.3.4, 1.4.3.9), no gene assigned.
- NAD + Isoamyl alcohol <=> H+ + NADH + 3-Methylbutanal in the cytosol. 3-Methylbutanol:NAD(P) oxidoreductase (EC 1.1.1.1), no gene assigned.
- NAD + 1-Naphthalenemethanol <=> H+ + NADH + 1-Naphthaldehyde in the cytosol. 1-hydroxymethylnaphthalene:NAD+ oxidoreductase (EC 1.1.1.1), no gene assigned.
- NAD + (2-Naphthyl)methanol <=> H+ + NADH + 2-Naphthaldehyde in the cytosol. (2-naphthyl)methanol:NAD+ oxidoreductase (EC 1.1.1.1), no gene assigned.
- H+ + NADH + Chloral hydrate => H2O + NAD + Trichloroethanol in the cytosol. Trichloroethanol:NAD+ oxidoreductase (EC 1.1.1.1), no gene assigned.
- H+ + NADH + Aldophosphamide <=> NAD + Alcophosphamide in the cytosol. alcophosphamide:NAD+ oxidoreductase (EC 1.1.1.1), no gene assigned.
- NAD + 2-Phenyl-1,3-propanediol monocarbamate <=> H+ + NADH + 3-Carbamoyl-2-phenylpropionaldehyde in the cytosol. 2-phenyl-1,3-propanediol monocarbamate:NAD+ oxidoreductase (EC 1.1.1.1), no gene assigned.
- NAD + 4-Hydroxy-5-phenyltetrahydro-1,3-oxazin-2-one <=> H+ + NADH + 5-Phenyl-1,3-oxazinane-2,4-dione in the cytosol. 4-hydroxy-5-phenyltetrahydro-1,3-oxazin-2-one:NAD+ oxidoreductase (EC 1.1.1.1), no gene assigned.
- H2O + O2 + Didemethylcitalopram => H2O2 + NH3 + Citalopram aldehyde in the cytosol. didemethylcitalopram:oxygen oxidoreductase(deaminating)(flavin-containing) (EC 1.4.3.4, 1.4.3.9), no gene assigned.
- H2O + O2 + Citalopram => H2O2 + Citalopram aldehyde + (CH3)2NH in the cytosol. Citalopram:oxygen oxidoreductase(deaminating)(flavin-containing) (EC 1.4.3.4, 1.4.3.9), no gene assigned.
- H2O + O2 + Demethylcitalopram => H2O2 + Methanamine + Citalopram aldehyde in the cytosol. Demethylcitalopram:oxygen oxidoreductase(deaminating)(flavin-containing) (EC 1.4.3.4, 1.4.3.9), no gene assigned.
- NAD + trans-3-Chloro-2-propene-1-ol <=> H+ + NADH + 3-Chloroallyl aldehyde in the cytosol. trans-3-Chloro-2-propene-1-ol:NAD+ oxidoreductase (EC 1.1.1.1), no gene assigned.
- NAD + cis-3-Chloro-2-propene-1-ol <=> H+ + NADH + cis-3-Chloroallyl aldehyde in the cytosol. cis-3-Chloro-2-propene-1-ol:NAD+ oxidoreductase (EC 1.1.1.1), no gene assigned.

Subsystem: salidroside biosynthesis